Synechocystis sp. PCC 6803 (matthiaskoenig/cy3sbml): Photosynthesis
Organism: Synechocystis sp. PCC 6803
12 reactions and 71 genes.
The model file names no subsystems; reactions are grouped by the subsystem or pathway that their identifiers have in BiGG, VMH, KEGG or MetaCyc, so a group may be only a fragment of its pathway.

reaction | equation | compartment | EC | gene rule | PMID
SUCDpp_syn: succinate dehydrogenase (periplasm) | Plastoquinone [periplasm] + Succinate [cytosol] => Fumarate [cytosol] + Plastoquinol [periplasm] | several | - | sdhB and frdA and sdhB | -
MEHLER: Mehler reaction | H+ + NADPH + 0.5 O2 => H2O + NADP+ | cytosol | 1.6.3.2 | sll1521 or sll0550 | -
CBFC2: cytochrome b6/f complex | 2 Ferricytochrome c6 [thylakoid] + 2 H+ [cytosol] + Plastoquinol [thylakoid] => 2 Ferrocytochrome c6 [thylakoid] + 4 H+ [thylakoid] + Plastoquinone [thylakoid] | several | - | apcE and apcC and apcA and cpcG and cpcE and cpcC and cpcB and ycf6 and ssl3803 and petE and petC and petC and petA and petB and petC and petD and petG and petM and cpcA and cpcC and cpcD and cpcF and cpcG and apcB and apcD and apcF | -
CYO1b_syn: cytochrome c oxidase, synechocystis (2 protons) | 4 H+ [cytosol] + 2 Ferrocytochrome c6 [thylakoid] + 0.5 O2 [thylakoid] => 2 Ferricytochrome c6 [thylakoid] + 2 H+ [thylakoid] + H2O [thylakoid] | several | - | (ctaC or ctaC) and (ctaD or ctaD) and (ctaE or ctaE) | -
PSI_2: photosystem I (ferrocytochrome) | 2 Photon [cytosol] + 2 Ferrocytochrome c6 [thylakoid] + 2 Oxidized ferredoxin [cytosol] => 2 Ferricytochrome c6 [thylakoid] + 2 Reduced ferredoxin [cytosol] | several | - | psaL and psaJ and psaF and psaD and psaB and psaA and psaC and psaE and psaI and (psaK or psaK) and psaM | -
FQR: Cyclic Electron Flow | 2 Reduced ferredoxin [cytosol] + 2 H+ [cytosol] + Plastoquinone [thylakoid] => Plastoquinol [thylakoid] + 2 Oxidized ferredoxin [cytosol] | several | - | ssr2016 | -
FNOR: ferredoxin---NADP+ reductase | 2 Reduced ferredoxin + H+ + NADP+ <=> NADPH + 2 Oxidized ferredoxin | cytosol | 1.18.1.2 | isiB and (petF or petF or petF or petF) and petH | -
PSI: photosystem I (plastocyanin) | 2 Photon [cytosol] + 2 Plastocyanin(Cu+) [thylakoid] + 2 Oxidized ferredoxin [cytosol] => 2 Reduced ferredoxin [cytosol] + 2 Plastocyanin(Cu2+) [thylakoid] | several | - | psaL and psaJ and psaF and psaD and psaB and psaA and psaC and psaE and psaI and (psaK or psaK) and psaM | -
CBFCu: cytochrome b6/f complex | 2 H+ [cytosol] + 2 Plastocyanin(Cu2+) [thylakoid] + Plastoquinol [thylakoid] => Plastoquinone [thylakoid] + 2 Plastocyanin(Cu+) [thylakoid] + 4 H+ [thylakoid] | several | - | apcE and apcC and apcA and cpcG and cpcE and cpcC and cpcB and ycf6 and ssl3803 and petE and petC and petC and petA and petB and petC and petD and petG and petM and cpcA and cpcC and cpcD and cpcF and cpcG and apcB and apcD and apcF | -
CYO1b2_syn: cytochrome c oxidase, synechocystis (2 protons) | 4 H+ [cytosol] + 2 Plastocyanin(Cu+) [thylakoid] + 0.5 O2 [thylakoid] => H2O [thylakoid] + 2 H+ [thylakoid] + 2 Plastocyanin(Cu2+) [thylakoid] | several | - | (ctaC or ctaC) and (ctaD or ctaD) and (ctaE or ctaE) | -
PSII: photosystem II | 2 Photon [cytosol] + 2 H+ [cytosol] + H2O [thylakoid] + Plastoquinone [thylakoid] => 2 H+ [thylakoid] + 0.5 O2 [thylakoid] + Plastoquinol [thylakoid] | several | - | ycf32 and slr1739 and psbV and sll1418 and psbN and psbL and psbJ and psbH and psbE and psbB and psbD and psbA1 and psbA3 and psbA2 and psbD2 and psbC and psbF and psbI and psbK and psbM and psbO and psbU and psb13 and psbX and psbZ | -
CYTBDu: cytochrome oxidase bd (plastocianine-8 - 2 protons) (lumen) | 0.5 O2 + Plastoquinol => H2O + Plastoquinone | thylakoid | - | cydA and cydB | -